# Cardiolipin Biosynthesis CL(10:0/10:0/15:0/18:0) (SMP0175434)

Organism: Homo sapiens
Category: Metabolic

## Summary
Cardiolipin (CL) is an important component of the inner mitochondrial membrane where it constitutes about 20% of the total lipid composition. It is essential for the optimal function of numerous enzymes that are involved in mitochondrial energy metabolism (Wikipedia). Cardiolipin biosynthesis occurs mainly in the mitochondria, but there also exists an alternative synthesis route for CDP-diacylglycerol that takes place in the endoplasmic reticulum. This second route may supplement this pathway. All membrane-localized enzymes are coloured dark green in the image. First, dihydroxyacetone phosphate (or glycerone phosphate) from glycolysis is used by the cytosolic enzyme glycerol-3-phosphate dehydrogenase [NAD(+)] to synthesize sn-glycerol 3-phosphate. Second, the mitochondrial outer membrane enzyme glycerol-3-phosphate acyltransferase esterifies an acyl-group to the sn-1 position of sn-glycerol 3-phosphate to form 1-acyl-sn-glycerol 3-phosphate (lysophosphatidic acid or LPA). Third, the enzyme 1-acyl-sn-glycerol-3-phosphate acyltransferase converts LPA into phosphatidic acid (PA or 1,2-diacyl-sn-glycerol 3-phosphate) by esterifying an acyl-group to the sn-2 position of the glycerol backbone. PA is then transferred to the inner mitochondrial membrane to continue cardiolipin synthesis. Fourth, magnesium-dependent phosphatidate cytidylyltransferase catalyzes the conversion of PA into CDP-diacylglycerol. Fifth, CDP-diacylglycerol--glycerol-3-phosphate 3-phosphatidyltransferase synthesizes phosphatidylglycerophosphate (PGP). Sixth, phosphatidylglycerophosphatase and protein-tyrosine phosphatase dephosphorylates PGP to form phosphatidylglycerol (PG). Last, cardiolipin synthase catalyzes the synthesis of cardiolipin by transferring a phosphatidyl group from a second CDP-diacylglycerol to PG. It requires a divalent metal cation cofactor.

## Proteins
Glycerol-3-phosphate dehydrogenase [NAD(+)], cytoplasmic (GPD1, P21695); 1-Acyl-sn-glycerol-3-phosphate acyltransferase epsilon (AGPAT5, Q9NUQ2); Phosphatidate cytidylyltransferase 2 (CDS2, O95674); CDP-diacylglycerol--glycerol-3-phosphate 3-phosphatidyltransferase, mitochondrial (PGS1, Q32NB8); Phosphatidylglycerophosphatase and protein-tyrosine phosphatase 1 (PTPMT1, Q8WUK0); Cardiolipin synthase (CRLS1, Q9UJA2); Glycerol-3-phosphate acyltransferase

## Genes in the diagram
GPAM

## Metabolites
CDP-DG(10:0/10:0); CDP-DG(15:0/18:0); Coenzyme A; Cytidine monophosphate; Cytidine triphosphate; Decanoyl-CoA; Dihydroxyacetone phosphate; Glycerol 3-phosphate; Hydrogen Ion; LysoPA(10:0/0:0); NAD; NADH; PA(10:0/10:0); PG(16:0/16:0); PGP(10:0/10:0); Phosphate; Pyrophosphate; Water

## Reactions among these elements
1. Dihydroxyacetone phosphate + NADH => Glycerol 3-phosphate + NAD; catalysed by Glycerol-3-phosphate dehydrogenase [NAD(+)], cytoplasmic (GPD1)
2. Decanoyl-CoA + Glycerol 3-phosphate => Coenzyme A + LysoPA(10:0/0:0); catalysed by Glycerol-3-phosphate acyltransferase (GPAM), glycerol-3-phosphate acyltransferase
3. LysoPA(10:0/0:0) + Decanoyl-CoA => Coenzyme A + PA(10:0/10:0); catalysed by 1-Acyl-sn-glycerol-3-phosphate acyltransferase epsilon

## References
PMID 16678169, PMID 21173190, PMID 22409430, PMID 18238778, PMID 16460752, PMID 24549054, PMID 7772607, PMID 14702039, PMID 17974005